One subsystem of KBase model GCF_000202635.1, a genome-scale metabolic model of Microbacterium testaceum StLB037: 4 reactions and 5 genes.
The model file names no subsystems; reactions are grouped by the subsystem or pathway that their identifiers have in BiGG, VMH, KEGG or MetaCyc, so a group may be only a fragment of its pathway.

reaction | equation | compartment | EC | gene rule | PMID
Protocatechuate:oxygen 3,4-oxidoreductase (decyclizing) | O2 + Protocatechuate => 2 H+ + 3-Carboxy-cis,cis-muconate | cytosol | 1.13.11.3 | MTES_RS08300 or MTES_RS08295 | -
2-Carboxy-2,5-dihydro-5-oxofuran-2-acetate lyase (decyclizing) | 4-Carboxymuconolactone <=> H+ + 3-Carboxy-cis,cis-muconate | cytosol | 5.5.1.2 | MTES_RS08305 | -
4-Carboxymuconolactone carboxy-lyase | H+ + 4-Carboxymuconolactone => CO2 + 3-oxoadipate-enol-lactone | cytosol | 4.1.1.44 | MTES_RS08315 | -
4-Carboxymethylbut-3-en-4-olide enol-lactonohydrolase | H2O + 3-oxoadipate-enol-lactone => H+ + 3-Oxoadipate | cytosol | 3.1.1.24 | MTES_RS08310 | -

Genes: MTES_RS08300, MTES_RS08295, MTES_RS08315, MTES_RS08305, MTES_RS08310

Subsystem: Benzoate degradation